menaquinol-4 biosynthesis I in an organism or community that the file does not name
Subsystem of ecoli (jotech/gapseq), a genome-scale metabolic model of an organism or community that the file does not name. It holds 3 reactions and 1 gene.

1. rxn04674 (rxn04674_c0), EC 2.1.1.163
   S-Adenosyl-L-methionine + Demethylphylloquinone => H+ + S-Adenosyl-homocysteine + Vitamin K1  (cytosol)
   Genes: YP_026269.1

2. S-adenosylmethione:2-demthylmenaquinole methyltransferase (menaquinone 8) (rxn08130_c0), EC 2.1.1.163
   S-Adenosyl-L-methionine + 2-Demethylmenaquinol 8 => H+ + S-Adenosyl-homocysteine + Menaquinol 8  (cytosol)
   Genes: YP_026269.1

3. RXN-9220 (rxn25456_c0), EC 2.1.1.163
   S-Adenosyl-L-methionine + 2-[(2E,6E,10E,14E,18E)-3,7,11,15,19,23-hexamethyltetracosa-2,6,10,14,18,22-hexaen-1-yl]naphthalene-1,4-diol => H+ + S-Adenosyl-homocysteine + Menaquinol6  (cytosol)
   Genes: YP_026269.1